# 2-Oxocarboxylic acid metabolism - Martelella lutilitoris
KEGG pathway mlut01210
Organism: Martelella lutilitoris (Prokaryotes > Bacteria > Alphaproteobacteria > Martelella)
Projected from a reference pathway through KEGG orthologs, so not all of it need apply to this organism.
Class: Pathway map

2-Oxocarboxylic acids, also called 2-oxo acids and alpha-keto acids, are the most elementary set of metabolites that includes pyruvate (2-oxopropanoate), 2-oxobutanoate, oxaloacetate (2-oxosuccinate) and 2-oxoglutarate. This diagram illustrates the architecture of chain extension and modification reaction modules for 2-oxocarboxylic acids. The chain extension module RM001 is a tricarboxylic pathway where acetyl-CoA derived carbon is used to extend the chain length by one. The chain modification modules RM002 (including RM032) and RM033, together with a reductive amination step (RC00006 or RC00036), generate basic and branched-chain amino acids, respectively. The modification module RM030 is used in the biosynthesis of glucosinolates, a class of plant secondary metabolites, for conversion to oxime followed by addition of thio-glucose moiety. Furthermore, the chain extension from 2-oxoadipate to 2-oxosuberate is followed by coenzyme B biosynthesis in methonogenic archaea.

Valine/isoleucine biosynthesis, pyruvate => valine / 2-oxobutanoate => isoleucine (module M00019, complete in this genome)
1) Pyruvate => (S)-2-Acetolactate. (S)-2-Acetolactate + CO2 <=> 2 Pyruvate (R00226, EC 2.2.1.6). Catalysed by acetolactate synthase I/II/III large subunit: JET14_01515, JET14_02210, JET14_11165, JET14_17125; acetolactate synthase I/III small subunit: ilvN (JET14_11160).
2) (S)-2-Acetolactate <=> 3-Hydroxy-3-methyl-2-oxobutanoic acid (R05071, EC 1.1.1.86). Catalysed by ketol-acid reductoisomerase: ilvC (JET14_08875).
3) 3-Hydroxy-3-methyl-2-oxobutanoic acid => (R)-2,3-Dihydroxy-3-methylbutanoate. (R)-2,3-Dihydroxy-3-methylbutanoate + NADP+ <=> 3-Hydroxy-3-methyl-2-oxobutanoic acid + NADPH + H+ (R04440, EC 1.1.1.86). Catalysed by ketol-acid reductoisomerase: ilvC.
- Alternative to steps 2-3: (S)-2-Acetolactate => (R)-2,3-Dihydroxy-3-methylbutanoate. (R)-2,3-Dihydroxy-3-methylbutanoate + NADP+ <=> (S)-2-Acetolactate + NADPH + H+ (R04439, EC 1.1.1.86). Catalysed by ketol-acid reductoisomerase: ilvC.
4) (R)-2,3-Dihydroxy-3-methylbutanoate => 3-Methyl-2-oxobutanoic acid. (R)-2,3-Dihydroxy-3-methylbutanoate <=> 3-Methyl-2-oxobutanoic acid + H2O (R04441, EC 4.2.1.9). Catalysed by dihydroxy-acid dehydratase: ilvD (JET14_14000).
5) 3-Methyl-2-oxobutanoic acid <=> L-Valine. L-Valine + 2-Oxoglutarate <=> 3-Methyl-2-oxobutanoic acid + L-Glutamate (R01214, EC 2.6.1.42). Catalysed by branched-chain amino acid aminotransferase: JET14_14640, JET14_15415.
6) New starting compound: 2-Oxobutanoate => (S)-2-Aceto-2-hydroxybutanoate. Pyruvate + 2-Oxobutanoate <=> (S)-2-Aceto-2-hydroxybutanoate + CO2 (R08648, EC 2.2.1.6). Catalysed by acetolactate synthase I/II/III large subunit: JET14_01515, JET14_02210, JET14_11165, JET14_17125; acetolactate synthase I/III small subunit: ilvN.
7) (S)-2-Aceto-2-hydroxybutanoate <=> (R)-3-Hydroxy-3-methyl-2-oxopentanoate (R05069, EC 1.1.1.86). Catalysed by ketol-acid reductoisomerase: ilvC.
8) (R)-3-Hydroxy-3-methyl-2-oxopentanoate => (R)-2,3-Dihydroxy-3-methylpentanoate. (R)-2,3-Dihydroxy-3-methylpentanoate + NADP+ <=> (R)-3-Hydroxy-3-methyl-2-oxopentanoate + NADPH + H+ (R05068, EC 1.1.1.86). Catalysed by ketol-acid reductoisomerase: ilvC.
9) (R)-2,3-Dihydroxy-3-methylpentanoate => (S)-3-Methyl-2-oxopentanoic acid. (R)-2,3-Dihydroxy-3-methylpentanoate <=> (S)-3-Methyl-2-oxopentanoic acid + H2O (R05070, EC 4.2.1.9). Catalysed by dihydroxy-acid dehydratase: ilvD.
10) (S)-3-Methyl-2-oxopentanoic acid <=> L-Isoleucine. L-Isoleucine + 2-Oxoglutarate <=> (S)-3-Methyl-2-oxopentanoic acid + L-Glutamate (R02199, EC 2.6.1.42). Catalysed by branched-chain amino acid aminotransferase: JET14_14640, JET14_15415.

Citrate cycle, first carbon oxidation, oxaloacetate => 2-oxoglutarate (module M00010, complete in this genome)
1) Oxaloacetate + Acetyl-CoA => Citrate. Citrate + CoA <=> Acetyl-CoA + H2O + Oxaloacetate (R00351, EC 2.3.3.1, 2.3.3.5). Catalysed by citrate synthase: gltA (JET14_09530), JET14_15905; 2-methylcitrate synthase: prpC (JET14_01795).
2) Citrate => Isocitrate. Citrate <=> cis-Aconitate + H2O (R01325, EC 4.2.1.3). Catalysed by aconitate hydratase: acnA (JET14_18145); aconitate hydratase 2 / 2-methylisocitrate dehydratase: JET14_18355. Then: Isocitrate <=> cis-Aconitate + H2O (R01900, EC 4.2.1.3). Catalysed by aconitate hydratase: acnA; aconitate hydratase 2 / 2-methylisocitrate dehydratase: JET14_18355. Alternatively: Citrate <=> Isocitrate (R01324, EC 4.2.1.3). Catalysed by aconitate hydratase: acnA; aconitate hydratase 2 / 2-methylisocitrate dehydratase: JET14_18355.
3) Isocitrate => 2-Oxoglutarate. Isocitrate + NADP+ <=> Oxalosuccinate + NADPH + H+ (R01899, EC 1.1.1.42). Catalysed by isocitrate dehydrogenase: JET14_09220. Then: Oxalosuccinate <=> 2-Oxoglutarate + CO2 (R00268, EC 1.1.1.42). Catalysed by isocitrate dehydrogenase: JET14_09220. Alternatively: Isocitrate + NADP+ <=> 2-Oxoglutarate + CO2 + NADPH + H+ (R00267, EC 1.1.1.42). Catalysed by isocitrate dehydrogenase: JET14_09220.

Ornithine biosynthesis, glutamate => ornithine (module M00028, complete in this genome)
1) L-Glutamate => N-Acetyl-L-glutamate. Acetyl-CoA + L-Glutamate <=> CoA + N-Acetyl-L-glutamate (R00259, EC 2.3.1.1). Catalysed by glutamate N-acetyltransferase / amino-acid N-acetyltransferase: argJ (JET14_19625).
2) N-Acetyl-L-glutamate => N-Acetyl-L-glutamate 5-phosphate. ATP + N-Acetyl-L-glutamate <=> ADP + N-Acetyl-L-glutamate 5-phosphate (R02649, EC 2.7.2.8). Catalysed by acetylglutamate kinase: argB (JET14_13655).
3) N-Acetyl-L-glutamate 5-phosphate => N-Acetyl-L-glutamate 5-semialdehyde. N-Acetyl-L-glutamate 5-semialdehyde + Orthophosphate + NADP+ <=> N-Acetyl-L-glutamate 5-phosphate + NADPH + H+ (R03443, EC 1.2.1.38). Catalysed by N-acetyl-gamma-glutamyl-phosphate reductase: argC (JET14_09180).
4) N-Acetyl-L-glutamate 5-semialdehyde => N-Acetylornithine. N-Acetylornithine + 2-Oxoglutarate <=> N-Acetyl-L-glutamate 5-semialdehyde + L-Glutamate (R02283, EC 2.6.1.11). Catalysed by acetylornithine/N-succinyldiaminopimelate aminotransferase: JET14_16850.
5) N-Acetylornithine => L-Ornithine. N-Acetylornithine + H2O <=> Acetate + L-Ornithine (R00669, EC 3.5.1.16). Catalysed by acetylornithine deacetylase: argE (JET14_01950). Alternatively: N-Acetylornithine + L-Glutamate <=> L-Ornithine + N-Acetyl-L-glutamate (R02282, EC 2.3.1.35). Catalysed by glutamate N-acetyltransferase / amino-acid N-acetyltransferase: argJ.

Leucine biosynthesis, 2-oxoisovalerate => 2-oxoisocaproate (module M00432, complete in this genome)
1) 3-Methyl-2-oxobutanoic acid + Acetyl-CoA => alpha-Isopropylmalate. alpha-Isopropylmalate + CoA <=> Acetyl-CoA + 3-Methyl-2-oxobutanoic acid + H2O (R01213, EC 2.3.3.13). Catalysed by 2-isopropylmalate synthase: leuA (JET14_03165), JET14_11090.
2) alpha-Isopropylmalate => (2R,3S)-3-Isopropylmalate. alpha-Isopropylmalate <=> 2-Isopropylmaleate + H2O (R03968, EC 4.2.1.33). Catalysed by 3-isopropylmalate/(R)-2-methylmalate dehydratase large subunit: leuC (JET14_01485); 3-isopropylmalate/(R)-2-methylmalate dehydratase small subunit: leuD (JET14_04535). Then: (2R,3S)-3-Isopropylmalate <=> 2-Isopropylmaleate + H2O (R04001, EC 4.2.1.33). Catalysed by 3-isopropylmalate/(R)-2-methylmalate dehydratase large subunit: leuC; 3-isopropylmalate/(R)-2-methylmalate dehydratase small subunit: leuD.
3) (2R,3S)-3-Isopropylmalate => 4-Methyl-2-oxopentanoate. (2R,3S)-3-Isopropylmalate + NAD+ <=> (2S)-2-Isopropyl-3-oxosuccinate + NADH + H+ (R04426, EC 1.1.1.85). Catalysed by 3-isopropylmalate dehydrogenase: leuB (JET14_04565). Then: 4-Methyl-2-oxopentanoate + CO2 <=> (2S)-2-Isopropyl-3-oxosuccinate (R01652). Non-enzymatic.

Ectoine biosynthesis, aspartate => ectoine (module M00033, complete in this genome)
1) L-Aspartate => 4-Phospho-L-aspartate. ATP + L-Aspartate <=> ADP + 4-Phospho-L-aspartate (R00480, EC 2.7.2.4). Catalysed by aspartate kinase: JET14_01340, JET14_19880.
2) 4-Phospho-L-aspartate => L-Aspartate 4-semialdehyde. L-Aspartate 4-semialdehyde + Orthophosphate + NADP+ <=> 4-Phospho-L-aspartate + NADPH + H+ (R02291, EC 1.2.1.11). Catalysed by aspartate-semialdehyde dehydrogenase: JET14_01995.
3) L-Aspartate 4-semialdehyde => L-2,4-Diaminobutanoate. L-Glutamate + L-Aspartate 4-semialdehyde <=> 2-Oxoglutarate + L-2,4-Diaminobutanoate (R06977, EC 2.6.1.76). Catalysed by diaminobutyrate-2-oxoglutarate transaminase: ectB (JET14_19870).
4) L-2,4-Diaminobutanoate => N(gamma)-Acetyldiaminobutyrate. L-2,4-Diaminobutanoate + Acetyl-CoA <=> N(gamma)-Acetyldiaminobutyrate + CoA (R06978, EC 2.3.1.178). Catalysed by L-2,4-diaminobutyric acid acetyltransferase: ectA (JET14_19865).
5) N(gamma)-Acetyldiaminobutyrate => Ectoine. N(gamma)-Acetyldiaminobutyrate <=> H2O + Ectoine (R06979, EC 4.2.1.108). Catalysed by L-ectoine synthase: JET14_19875.

Isoleucine biosynthesis, pyruvate => 2-oxobutanoate (module M00535, partly present)
1) Pyruvate => (R)-2-Methylmalate. Reaction R07399. No gene is listed for this step.
2) (R)-2-Methylmalate => 2-Methylmaleate. (R)-2-Methylmalate <=> 2-Methylmaleate + H2O (R03896, EC 4.2.1.35). Catalysed by 3-isopropylmalate/(R)-2-methylmalate dehydratase large subunit: leuC; 3-isopropylmalate/(R)-2-methylmalate dehydratase small subunit: leuD.
3) 2-Methylmaleate => D-erythro-3-Methylmalate. 2-Methylmaleate + H2O <=> D-erythro-3-Methylmalate (R03898, EC 4.2.1.35). Catalysed by 3-isopropylmalate/(R)-2-methylmalate dehydratase large subunit: leuC; 3-isopropylmalate/(R)-2-methylmalate dehydratase small subunit: leuD.
4) D-erythro-3-Methylmalate => 2-Oxobutanoate. 2-Oxobutanoate + CO2 + NADH + H+ <=> D-erythro-3-Methylmalate + NAD+ (R00994, EC 1.1.1.85). Catalysed by 3-isopropylmalate dehydrogenase: leuB.

Further reactions
- Links 2-Oxoglutarate + L-Phenylalanine and L-Glutamate + Phenylpyruvate. L-Phenylalanine + 2-Oxoglutarate <=> Phenylpyruvate + L-Glutamate (R00694, EC 2.6.1.1). Catalysed by aspartate aminotransferase: JET14_05690.
- Links 2-Oxoglutarate + L-Tyrosine and L-Glutamate + 3-(4-Hydroxyphenyl)pyruvate. L-Tyrosine + 2-Oxoglutarate <=> 3-(4-Hydroxyphenyl)pyruvate + L-Glutamate (R00734, EC 2.6.1.1). Catalysed by aspartate aminotransferase: JET14_05690.
- 2-Oxoglutarate => Succinyl-CoA. 2-Oxoglutarate + CoA + NAD+ <=> Succinyl-CoA + CO2 + NADH + H+ (R08549, EC 1.2.1.105). Catalysed by 2-oxoglutarate dehydrogenase E1 component: JET14_05185; dihydrolipoyl dehydrogenase: JET14_05205, lpdA (JET14_09455); 2-oxoglutarate dehydrogenase E2 component (dihydrolipoamide succinyltransferase): odhB (JET14_05190).
- 2-Oxoadipate => Glutaryl-CoA. 2-Oxoadipate + CoA + NAD+ <=> Glutaryl-CoA + CO2 + NADH + H+ (R01933, EC 1.2.1.-). Catalysed by dihydrolipoyl dehydrogenase: JET14_05205, lpdA; 2-oxoglutarate dehydrogenase E2 component (dihydrolipoamide succinyltransferase): odhB.
- Pyruvate => Acetyl-CoA. Pyruvate + CoA + NAD+ <=> Acetyl-CoA + CO2 + NADH + H+ (R00209, EC 1.2.1.104). Catalysed by pyruvate dehydrogenase E1 component subunit alpha: pdhA (JET14_09430); pyruvate dehydrogenase E1 component subunit beta: JET14_09435; dihydrolipoyl dehydrogenase: JET14_05205, lpdA; pyruvate dehydrogenase E2 component (dihydrolipoyllysine-residue acetyltransferase): JET14_09440.
- 3-Methyl-2-oxobutanoic acid => 2-Methylpropanoyl-CoA. 3-Methyl-2-oxobutanoic acid + CoA + NAD+ <=> 2-Methylpropanoyl-CoA + CO2 + NADH + H+ (R01210, EC 1.2.1.25). Catalysed by dihydrolipoyl dehydrogenase: JET14_05205, lpdA.
- 2-Oxobutanoate <=> (S)-2-Aminobutanoate. (S)-2-Aminobutanoate + 2-Oxoglutarate <=> 2-Oxobutanoate + L-Glutamate (R10991, EC 2.6.1.42). Catalysed by branched-chain amino acid aminotransferase: JET14_14640, JET14_15415.
- (S)-3-Methyl-2-oxopentanoic acid => (S)-2-Methylbutanoyl-CoA. (S)-3-Methyl-2-oxopentanoic acid + CoA + NAD+ <=> (S)-2-Methylbutanoyl-CoA + CO2 + NADH + H+ (R03171, EC 1.2.1.25). Catalysed by dihydrolipoyl dehydrogenase: JET14_05205, lpdA.
- Oxaloacetate <=> L-Aspartate. L-Aspartate + 2-Oxoglutarate <=> Oxaloacetate + L-Glutamate (R00355, EC 2.6.1.1). Catalysed by aspartate aminotransferase: JET14_05690.
- alpha-Isopropylmalate => (2R,3S)-3-Isopropylmalate. (2R,3S)-3-Isopropylmalate <=> alpha-Isopropylmalate (R10170, EC 4.2.1.33). Catalysed by 3-isopropylmalate/(R)-2-methylmalate dehydratase large subunit: leuC; 3-isopropylmalate/(R)-2-methylmalate dehydratase small subunit: leuD.
- (2R,3S)-3-Isopropylmalate => 4-Methyl-2-oxopentanoate. (2R,3S)-3-Isopropylmalate + NAD+ <=> 4-Methyl-2-oxopentanoate + CO2 + NADH + H+ (R10052, EC 1.1.1.85). Catalysed by 3-isopropylmalate dehydrogenase: leuB.
- 4-Methyl-2-oxopentanoate <=> L-Leucine. L-Leucine + 2-Oxoglutarate <=> 4-Methyl-2-oxopentanoate + L-Glutamate (R01090, EC 2.6.1.42). Catalysed by branched-chain amino acid aminotransferase: JET14_14640, JET14_15415.
- 4-Methyl-2-oxopentanoate => 3-Methylbutanoyl-CoA. 4-Methyl-2-oxopentanoate + CoA + NAD+ <=> 3-Methylbutanoyl-CoA + CO2 + NADH + H+ (R01651, EC 1.2.1.25). Catalysed by dihydrolipoyl dehydrogenase: JET14_05205, lpdA.
- 2-(2'-Methylthio)ethylmalic acid <=> 3-(2'-Methylthio)ethylmalic acid (R08620, EC 4.2.1.170). Catalysed by 3-isopropylmalate/(R)-2-methylmalate dehydratase large subunit: leuC.
- Links 2-Oxo-5-methylthiopentanoic acid and Homomethionine. 2-Oxo-5-methylthiopentanoic acid + L-Amino acid <=> Homomethionine + 2-Oxo acid (R08622, EC 2.6.1.-). Catalysed by branched-chain amino acid aminotransferase: JET14_14640, JET14_15415.
- 2-(3'-Methylthio)propylmalic acid <=> 3-(3'-Methylthio)propylmalic acid (R08624, EC 4.2.1.170). Catalysed by 3-isopropylmalate/(R)-2-methylmalate dehydratase large subunit: leuC.
- Links 2-Oxo-6-methylthiohexanoic acid and Dihomomethionine. 2-Oxo-6-methylthiohexanoic acid + L-Amino acid <=> Dihomomethionine + 2-Oxo acid (R08626, EC 2.6.1.-). Catalysed by branched-chain amino acid aminotransferase: JET14_14640, JET14_15415.
- 2-(4'-Methylthio)butylmalic acid <=> 3-(4'-Methylthio)butylmalic acid (R08628, EC 4.2.1.170). Catalysed by 3-isopropylmalate/(R)-2-methylmalate dehydratase large subunit: leuC.
- 2-(5'-Methylthio)pentylmalic acid <=> 3-(5'-Methylthio)pentylmalic acid (R08634, EC 4.2.1.170). Catalysed by 3-isopropylmalate/(R)-2-methylmalate dehydratase large subunit: leuC.
- 2-(6'-Methylthio)hexylmalic acid <=> 3-(6'-Methylthio)hexylmalic acid (R08641, EC 4.2.1.170). Catalysed by 3-isopropylmalate/(R)-2-methylmalate dehydratase large subunit: leuC.
- 2-(7'-Methylthio)heptylmalic acid <=> 3-(7'-Methylthio)heptylmalic acid (R08645, EC 4.2.1.170). Catalysed by 3-isopropylmalate/(R)-2-methylmalate dehydratase large subunit: leuC.

Modules complete in this genome
- Valine/isoleucine biosynthesis, pyruvate => valine / 2-oxobutanoate => isoleucine (M00019)
- Ornithine biosynthesis, glutamate => ornithine (M00028)
- Ectoine biosynthesis, aspartate => ectoine (M00033)
- Citrate cycle, first carbon oxidation, oxaloacetate => 2-oxoglutarate (M00010)
- Citrate cycle, second carbon oxidation, 2-oxoglutarate => oxaloacetate (M00011)
- Leucine biosynthesis, 2-oxoisovalerate => 2-oxoisocaproate (M00432)
- Pyruvate oxidation, pyruvate => acetyl-CoA (M00307)

Related pathways
- Citrate cycle (TCA cycle); Arginine biosynthesis; Alanine, aspartate and glutamate metabolism; Glycine, serine and threonine metabolism; Cysteine and methionine metabolism; Valine, leucine and isoleucine biosynthesis; Lysine biosynthesis; Lysine degradation; Pyruvate metabolism; Propanoate metabolism; Methane metabolism
